Pathway: Biosynthesis of cofactors - Sclerotinia sclerotiorum
KEGG pathway ssl01240
Organism: Sclerotinia sclerotiorum (Eukaryotes > Fungi > Ascomycetes > Leotiomycetes)
Genes are placed on KEGG's reference pathway by orthology. The organism may not use every step.
Class: Pathway map

## Heme biosynthesis, animals and fungi, glycine => heme (module M00868, complete in this genome)
1) Glycine => 5-Aminolevulinate. Succinyl-CoA + Glycine <=> 5-Aminolevulinate + CoA + CO2 (R00830, EC 2.3.1.37). Catalysed by 5-aminolevulinate synthase: SS1G_06936.
2) 5-Aminolevulinate => Porphobilinogen. 2 5-Aminolevulinate <=> Porphobilinogen + 2 H2O (R00036, EC 4.2.1.24). Catalysed by porphobilinogen synthase: SS1G_08177.
3) Porphobilinogen => Hydroxymethylbilane. 4 Porphobilinogen + H2O <=> Hydroxymethylbilane + 4 Ammonia (R00084, EC 2.5.1.61). Catalysed by hydroxymethylbilane synthase: SS1G_00047.
4) Hydroxymethylbilane => Uroporphyrinogen III. Hydroxymethylbilane <=> Uroporphyrinogen III + H2O (R03165, EC 4.2.1.75). Catalysed by uroporphyrinogen-III synthase: SS1G_11134.
5) Uroporphyrinogen III => Coproporphyrinogen III. Uroporphyrinogen III <=> Coproporphyrinogen III + 4 CO2 (R03197, EC 4.1.1.37). Catalysed by uroporphyrinogen decarboxylase: SS1G_14280.
6) Coproporphyrinogen III => Protoporphyrinogen IX. Coproporphyrinogen III + Oxygen <=> Protoporphyrinogen IX + 2 CO2 + 2 H2O (R03220, EC 1.3.3.3). Catalysed by coproporphyrinogen III oxidase: SS1G_01603.
7) Protoporphyrinogen IX => Protoporphyrin. Protoporphyrinogen IX + 3 Oxygen <=> Protoporphyrin + 3 Hydrogen peroxide (R03222, EC 1.3.3.4). Catalysed by protoporphyrinogen/coproporphyrinogen III oxidase: SS1G_10041.
8) Protoporphyrin => Heme. Protoporphyrin + Fe2+ <=> Heme + 2 H+ (R00310, EC 4.98.1.1). Catalysed by protoporphyrin/coproporphyrin ferrochelatase: SS1G_02716.

## NAD biosynthesis, tryptophan => quinolinate => NAD (module M00912, complete in this genome)
1) L-Tryptophan => L-Formylkynurenine. L-Tryptophan + Oxygen <=> L-Formylkynurenine (R00678, EC 1.13.11.52). Catalysed by indoleamine 2,3-dioxygenase: SS1G_00858, SS1G_08222, SS1G_10307.
2) L-Formylkynurenine => L-Kynurenine. L-Formylkynurenine + H2O <=> Formate + L-Kynurenine (R01959, EC 3.5.1.9). Catalysed by kynurenine formamidase: SS1G_14081.
3) L-Kynurenine => 3-Hydroxy-L-kynurenine. L-Kynurenine + Oxygen + NADPH + H+ <=> 3-Hydroxy-L-kynurenine + NADP+ + H2O (R01960, EC 1.14.13.9). Catalysed by kynurenine 3-monooxygenase: SS1G_13120.
4) 3-Hydroxy-L-kynurenine => 3-Hydroxyanthranilate. 3-Hydroxy-L-kynurenine + H2O <=> 3-Hydroxyanthranilate + L-Alanine (R02668, EC 3.7.1.3). Catalysed by kynureninase: SS1G_00001, SS1G_08223.
5) 3-Hydroxyanthranilate => 2-Amino-3-carboxymuconate semialdehyde. 3-Hydroxyanthranilate + Oxygen <=> 2-Amino-3-carboxymuconate semialdehyde (R02665, EC 1.13.11.6). Catalysed by 3-hydroxyanthranilate 3,4-dioxygenase: SS1G_04451.
6) 2-Amino-3-carboxymuconate semialdehyde => Quinolinate. Quinolinate + H2O <=> 2-Amino-3-carboxymuconate semialdehyde (R04293). Non-enzymatic.
7) Quinolinate => Nicotinate D-ribonucleotide. Nicotinate D-ribonucleotide + Diphosphate + CO2 <=> Quinolinate + 5-Phospho-alpha-D-ribose 1-diphosphate (R03348, EC 2.4.2.19). Catalysed by nicotinate-nucleotide pyrophosphorylase (carboxylating): SS1G_05542.
8) Nicotinate D-ribonucleotide => Deamino-NAD+. ATP + Nicotinate D-ribonucleotide <=> Diphosphate + Deamino-NAD+ (R03005, EC 2.7.7.1, 2.7.7.18). Catalysed by nicotinamide mononucleotide adenylyltransferase: SS1G_02223.
9) Deamino-NAD+ => NAD+. ATP + Deamino-NAD+ + L-Glutamine + H2O <=> AMP + Diphosphate + NAD+ + L-Glutamate (R00257, EC 6.3.5.1). Catalysed by NAD+ synthase (glutamine-hydrolysing): SS1G_13042.

## Ubiquinone biosynthesis, eukaryotes, 4-hydroxybenzoate + polyprenyl-PP => ubiquinone (module M00128, complete in this genome)
1) 4-Hydroxybenzoate + all-trans-Polyprenyl diphosphate => 4-Hydroxy-3-polyprenylbenzoate. all-trans-Polyprenyl diphosphate + 4-Hydroxybenzoate <=> 4-Hydroxy-3-polyprenylbenzoate + Diphosphate (R05000, EC 2.5.1.39). Catalysed by 4-hydroxybenzoate polyprenyltransferase: SS1G_06055, SS1G_09724, SS1G_10405.
2) 4-Hydroxy-3-polyprenylbenzoate => 3,4-Dihydroxy-5-polyprenylbenzoate. 4-Hydroxy-3-polyprenylbenzoate + 2 Reduced [2Fe-2S] ferredoxin + Oxygen + 2 H+ <=> 3,4-Dihydroxy-5-polyprenylbenzoate + 2 Oxidized [2Fe-2S] ferredoxin + H2O (R08770, EC 1.14.15.45). Catalysed by 4-hydroxy-3-polyprenylbenzoate 5-hydroxylase / 2-methoxy-6-polyprenylphenol 4-hydroxylase: SS1G_10019.
3) 3,4-Dihydroxy-5-polyprenylbenzoate => 3-Methoxy-4-hydroxy-5-polyprenylbenzoate. 3,4-Dihydroxy-5-polyprenylbenzoate + S-Adenosyl-L-methionine <=> 3-Methoxy-4-hydroxy-5-polyprenylbenzoate + S-Adenosyl-L-homocysteine (R08771, EC 2.1.1.114). Catalysed by polyprenyldihydroxybenzoate methyltransferase / 3-demethylubiquinol 3-O-methyltransferase: SS1G_11371.
4) 3-Methoxy-4-hydroxy-5-polyprenylbenzoate => 2-Polyprenyl-6-methoxyphenol. 3-Methoxy-4-hydroxy-5-polyprenylbenzoate <=> 2-Polyprenyl-6-methoxyphenol + CO2 (R08772, EC 4.1.1.130). Catalysed by 4-hydroxy-3-methoxy-5-polyprenylbenzoate decarboxylase: SS1G_13168.
5) 2-Polyprenyl-6-methoxyphenol => 2-Methoxy-6-all-trans-polyprenyl-1,4-benzoquinol. 2-Polyprenyl-6-methoxyphenol + 2 Reduced [2Fe-2S] ferredoxin + Oxygen + 2 H+ <=> 2-Methoxy-6-all-trans-polyprenyl-1,4-benzoquinol + 2 Oxidized [2Fe-2S] ferredoxin + H2O (R13426, EC 1.14.15.46). Catalysed by 4-hydroxy-3-polyprenylbenzoate 5-hydroxylase / 2-methoxy-6-polyprenylphenol 4-hydroxylase: SS1G_10019.
6) 2-Methoxy-6-all-trans-polyprenyl-1,4-benzoquinol => 5-Methoxy-2-methyl-3-(all-trans-polyprenyl)benzene-1,4-diol. S-Adenosyl-L-methionine + 2-Methoxy-6-all-trans-polyprenyl-1,4-benzoquinol <=> S-Adenosyl-L-homocysteine + 5-Methoxy-2-methyl-3-(all-trans-polyprenyl)benzene-1,4-diol (R09737, EC 2.1.1.201). Catalysed by 2-methoxy-6-polyprenyl-1,4-benzoquinol methylase: SS1G_02217.
7) 5-Methoxy-2-methyl-3-(all-trans-polyprenyl)benzene-1,4-diol => 2-Polyprenyl-3-methyl-6-methoxy-1,4-benzoquinone. Reaction R13456. No gene is listed for this step.
8) 2-Polyprenyl-3-methyl-6-methoxy-1,4-benzoquinone => 2-Polyprenyl-3-methyl-5-hydroxy-6-methoxy-1,4-benzoquinone. 2-Polyprenyl-3-methyl-6-methoxy-1,4-benzoquinone + NADH + Oxygen <=> 2-Polyprenyl-3-methyl-5-hydroxy-6-methoxy-1,4-benzoquinone + NAD+ + H2O (R13408, EC 1.14.13.253). Catalysed by 3-demethoxyubiquinone 3-hydroxylase (NADH): SS1G_04965.
9) 2-Polyprenyl-3-methyl-5-hydroxy-6-methoxy-1,4-benzoquinone => Ubiquinone. 2-Polyprenyl-3-methyl-5-hydroxy-6-methoxy-1,4-benzoquinone + S-Adenosyl-L-methionine <=> Ubiquinone + S-Adenosyl-L-homocysteine (R08781, EC 2.1.1.64). Catalysed by polyprenyldihydroxybenzoate methyltransferase / 3-demethylubiquinol 3-O-methyltransferase: SS1G_11371.

## Thiamine biosynthesis, pyridoxal-5P => TMP/thiamine/TPP (module M00898, complete in this genome)
1) Glycine + NAD+ => ADP-5-ethyl-4-methylthiazole-2-carboxylate. NAD+ + Glycine + [Protein]-L-cysteine <=> ADP-5-ethyl-4-methylthiazole-2-carboxylate + Nicotinamide + [Protein]-dehydroalanine + 3 H2O (R10685, EC 2.4.2.60). Catalysed by cysteine-dependent adenosine diphosphate thiazole synthase: SS1G_09727.
2) ADP-5-ethyl-4-methylthiazole-2-carboxylate => 2-(2-Carboxy-4-methylthiazol-5-yl)ethyl phosphate. Reaction R10711. No gene is listed for this step.
3) New starting compound: Pyridoxal phosphate => 4-Amino-2-methyl-5-(phosphooxymethyl)pyrimidine. Pyridoxal phosphate + L-Histidine <=> 4-Amino-2-methyl-5-(phosphooxymethyl)pyrimidine (R10686). Catalysed by pyrimidine precursor biosynthesis enzyme: SS1G_10697.
4) 4-Amino-2-methyl-5-(phosphooxymethyl)pyrimidine => 4-Amino-5-hydroxymethyl-2-methylpyrimidine diphosphate. ATP + 4-Amino-2-methyl-5-(phosphooxymethyl)pyrimidine <=> ADP + 4-Amino-5-hydroxymethyl-2-methylpyrimidine diphosphate (R04509, EC 2.7.4.7). Catalysed by hydroxymethylpyrimidine/phosphomethylpyrimidine kinase / thiaminase: SS1G_00072.
5) 4-Amino-5-hydroxymethyl-2-methylpyrimidine diphosphate + 2-(2-Carboxy-4-methylthiazol-5-yl)ethyl phosphate => Thiamin monophosphate. 4-Amino-5-hydroxymethyl-2-methylpyrimidine diphosphate + 2-(2-Carboxy-4-methylthiazol-5-yl)ethyl phosphate <=> Thiamin monophosphate + Diphosphate + CO2 (R10712, EC 2.5.1.3). Catalysed by thiamine-phosphate diphosphorylase / hydroxyethylthiazole kinase: SS1G_13563.
6) Thiamin monophosphate => Thiamine. Thiamin monophosphate + H2O <=> Thiamine + Orthophosphate (R02135, EC 3.1.3.1). Catalysed by alkaline phosphatase: SS1G_03210.
7) Thiamine => Thiamin diphosphate. ATP + Thiamine <=> AMP + Thiamin diphosphate (R00619, EC 2.7.6.2). Catalysed by thiamine pyrophosphokinase: SS1G_03631.

## Adenine ribonucleotide biosynthesis, IMP => ADP,ATP (module M00049, complete in this genome)
1) IMP => N6-(1,2-Dicarboxyethyl)-AMP. GTP + IMP + L-Aspartate <=> GDP + Orthophosphate + N6-(1,2-Dicarboxyethyl)-AMP (R01135, EC 6.3.4.4). Catalysed by adenylosuccinate synthase: SS1G_05097.
2) N6-(1,2-Dicarboxyethyl)-AMP => AMP. N6-(1,2-Dicarboxyethyl)-AMP <=> Fumarate + AMP (R01083, EC 4.3.2.2). Catalysed by adenylosuccinate lyase: SS1G_02442.
3) AMP => ADP. ATP + AMP <=> 2 ADP (R00127, EC 2.7.4.3). Catalysed by adenylate kinase: SS1G_01606; adenylate kinase: SS1G_00209. Alternatively: Nucleoside triphosphate + AMP <=> NDP + ADP (R00333, EC 2.7.4.10). Catalysed by nucleoside-triphosphate--adenylate kinase: SS1G_06024.
4) ADP => ATP. ATP + NDP <=> ADP + Nucleoside triphosphate (R00331, EC 2.7.4.6). Catalysed by nucleoside-diphosphate kinase: SS1G_01679.

## Pyrimidine ribonucleotide biosynthesis, UMP => UDP/UTP,CDP/CTP (module M00052, complete in this genome)
1) UMP <=> UDP. ATP + UMP <=> ADP + UDP (R00158, EC 2.7.4.14). Catalysed by UMP-CMP kinase: SS1G_10192, SS1G_12890.
2) UDP <=> UTP. ATP + UDP <=> ADP + UTP (R00156, EC 2.7.4.6). Catalysed by nucleoside-diphosphate kinase: SS1G_01679.
3) UTP => CTP. ATP + UTP + Ammonia <=> ADP + Orthophosphate + CTP (R00571, EC 6.3.4.2). Catalysed by CTP synthase: SS1G_09708. Alternatively: ATP + UTP + L-Glutamine + H2O <=> ADP + Orthophosphate + CTP + L-Glutamate (R00573, EC 6.3.4.2). Catalysed by CTP synthase: SS1G_09708.
4) CTP <=> CDP. ATP + CDP <=> ADP + CTP (R00570, EC 2.7.4.6). Catalysed by nucleoside-diphosphate kinase: SS1G_01679.

## Biotin biosynthesis, pimeloyl-ACP/CoA => biotin (module M00123, complete in this genome)
1) Pimeloyl-[acyl-carrier protein] => 8-Amino-7-oxononanoate. Pimeloyl-[acyl-carrier protein] + L-Alanine <=> 8-Amino-7-oxononanoate + Acyl-carrier protein + CO2 (R10124, EC 2.3.1.47). Catalysed by 8-amino-7-oxononanoate synthase: SS1G_08440.
2) New starting compound: Pimeloyl-CoA => 8-Amino-7-oxononanoate. Pimeloyl-CoA + L-Alanine <=> 8-Amino-7-oxononanoate + CoA + CO2 (R03210, EC 2.3.1.47). Catalysed by 8-amino-7-oxononanoate synthase: SS1G_08440.
3) 8-Amino-7-oxononanoate => 7,8-Diaminononanoate. S-Adenosyl-L-methionine + 8-Amino-7-oxononanoate <=> S-Adenosyl-4-methylthio-2-oxobutanoate + 7,8-Diaminononanoate (R03231, EC 2.6.1.62). Catalysed by bifunctional dethiobiotin synthetase / spermidine---8-amino-7-oxononanoate transaminase: SS1G_08439.
4) 7,8-Diaminononanoate => Dethiobiotin. ATP + 7,8-Diaminononanoate + CO2 <=> ADP + Orthophosphate + Dethiobiotin (R03182, EC 6.3.3.3). Catalysed by bifunctional dethiobiotin synthetase / spermidine---8-amino-7-oxononanoate transaminase: SS1G_08439.
5) Dethiobiotin => Biotin. Dethiobiotin + Sulfur donor + 2 S-Adenosyl-L-methionine + 2 e- + 2 H+ <=> Biotin + 2 L-Methionine + 2 5'-Deoxyadenosine (R01078, EC 2.8.1.6). Catalysed by biotin synthase: SS1G_08441.

## Pantothenate biosynthesis, 2-oxoisovalerate/spermine => pantothenate (module M00913, complete in this genome)
1) 3-Methyl-2-oxobutanoic acid => 2-Dehydropantoate. 5,10-Methylenetetrahydrofolate + 3-Methyl-2-oxobutanoic acid + H2O <=> Tetrahydrofolate + 2-Dehydropantoate (R01226, EC 2.1.2.11). Catalysed by 3-methyl-2-oxobutanoate hydroxymethyltransferase: SS1G_02278.
2) 2-Dehydropantoate => (R)-Pantoate. (R)-Pantoate + NADP+ <=> 2-Dehydropantoate + NADPH + H+ (R02472, EC 1.1.1.169). Catalysed by 2-dehydropantoate 2-reductase: SS1G_07507, SS1G_12951, SS1G_13166.
3) New starting compound: Spermine => 3-Aminopropanal. Spermine + Oxygen + H2O <=> Spermidine + 3-Aminopropanal + Hydrogen peroxide (R09076, EC 1.5.3.17). Catalysed by polyamine oxidase: SS1G_07267.
4) 3-Aminopropanal => beta-Alanine. 3-Aminopropanal + NAD+ + H2O <=> beta-Alanine + NADH + H+ (R00904, EC 1.2.1.3). Catalysed by aldehyde dehydrogenase (NAD+): SS1G_00782.
5) (R)-Pantoate + beta-Alanine => Pantothenate. ATP + (R)-Pantoate + beta-Alanine <=> AMP + Diphosphate + Pantothenate (R02473, EC 6.3.2.1). Catalysed by pantoate--beta-alanine ligase: SS1G_14040.

## C1-unit interconversion, eukaryotes (module M00141, complete in this genome)
1) Tetrahydrofolate => 5,10-Methylenetetrahydrofolate. 5,10-Methylenetetrahydrofolate + Glycine + H2O <=> Tetrahydrofolate + L-Serine (R00945, EC 2.1.2.1). Catalysed by glycine hydroxymethyltransferase: SS1G_03729, SS1G_11816.
2) 5,10-Methylenetetrahydrofolate <=> 5,10-Methenyltetrahydrofolate. 5,10-Methylenetetrahydrofolate + NADP+ <=> 5,10-Methenyltetrahydrofolate + NADPH (R01220, EC 1.5.1.5). Catalysed by methylenetetrahydrofolate dehydrogenase (NADP+) / methenyltetrahydrofolate cyclohydrolase / formyltetrahydrofolate synthetase: SS1G_03895.
3) 5,10-Methenyltetrahydrofolate <=> 10-Formyltetrahydrofolate. 5,10-Methenyltetrahydrofolate + H2O <=> 10-Formyltetrahydrofolate + H+ (R01655, EC 3.5.4.9). Catalysed by methylenetetrahydrofolate dehydrogenase (NADP+) / methenyltetrahydrofolate cyclohydrolase / formyltetrahydrofolate synthetase: SS1G_03895.
4) 10-Formyltetrahydrofolate => Tetrahydrofolate. Tetrahydrofolate + Formate + ATP <=> ADP + Orthophosphate + 10-Formyltetrahydrofolate (R00943, EC 6.3.4.3). Catalysed by methylenetetrahydrofolate dehydrogenase (NADP+) / methenyltetrahydrofolate cyclohydrolase / formyltetrahydrofolate synthetase: SS1G_03895.

## Glutathione biosynthesis, glutamate => glutathione (module M00118, complete in this genome)
1) L-Glutamate => gamma-L-Glutamyl-L-cysteine. ATP + L-Glutamate + L-Cysteine <=> ADP + Orthophosphate + gamma-L-Glutamyl-L-cysteine (R00894, EC 6.3.2.2). Catalysed by glutamate---cysteine ligase catalytic subunit: SS1G_10368; glutamate---cysteine ligase regulatory subunit: SS1G_10251.
2) gamma-L-Glutamyl-L-cysteine => Glutathione. ATP + gamma-L-Glutamyl-L-cysteine + Glycine <=> ADP + Orthophosphate + Glutathione (R00497, EC 6.3.2.3). Catalysed by glutathione synthase: SS1G_07441.

## Lipoic acid biosynthesis, eukaryotes, octanoyl-ACP => dihydrolipoyl-H (module M00882, complete in this genome)
1) Octanoyl-[acp] => [Glycine cleavage system H]-N6-octanoyl-L-lysine. Octanoyl-[acp] + Glycine cleavage system H <=> [Glycine cleavage system H]-N6-octanoyl-L-lysine + Acyl-carrier protein (R12428, EC 2.3.1.181). Catalysed by lipoyl(octanoyl) transferase 2: SS1G_02762.
2) [Glycine cleavage system H]-N6-octanoyl-L-lysine => Dihydrolipoylprotein. [Glycine cleavage system H]-N6-octanoyl-L-lysine + [Fe-S] cluster scaffold protein carrying a [4Fe-4S]2+ cluster + 2 S-Adenosyl-L-methionine + 2 Reduced [2Fe-2S] ferredoxin + 8 H+ <=> Dihydrolipoylprotein + [Fe-S] cluster scaffold protein + 2 Hydrogen sulfide + 4 Fe2+ + 2 L-Methionine + 2 5'-Deoxyadenosine + 2 Oxidized [2Fe-2S] ferredoxin (R12424, EC 2.8.1.8). Catalysed by lipoyl synthase: SS1G_09179.

## Riboflavin biosynthesis, fungi, GTP => riboflavin/FMN/FAD (module M00911, partly present)
1) GTP => 2,5-Diamino-6-(5-phospho-D-ribosylamino)pyrimidin-4(3H)-one. GTP + 4 H2O <=> Formate + 2,5-Diamino-6-(5-phospho-D-ribosylamino)pyrimidin-4(3H)-one + 2 Orthophosphate (R00425, EC 3.5.4.25). Catalysed by GTP cyclohydrolase II: SS1G_01061.
2) 2,5-Diamino-6-(5-phospho-D-ribosylamino)pyrimidin-4(3H)-one => 2,5-Diamino-6-(5-phospho-D-ribitylamino)pyrimidin-4(3H)-one. 2,5-Diamino-6-(5-phospho-D-ribosylamino)pyrimidin-4(3H)-one + NADH + H+ <=> 2,5-Diamino-6-(5-phospho-D-ribitylamino)pyrimidin-4(3H)-one + NAD+ (R09375, EC 1.1.1.302). Catalysed by 2,5-diamino-6-(ribosylamino)-4(3H)-pyrimidinone 5'-phosphate reductase: SS1G_14134. Alternatively: 2,5-Diamino-6-(5-phospho-D-ribosylamino)pyrimidin-4(3H)-one + NADPH + H+ <=> 2,5-Diamino-6-(5-phospho-D-ribitylamino)pyrimidin-4(3H)-one + NADP+ (R09376, EC 1.1.1.302). Catalysed by 2,5-diamino-6-(ribosylamino)-4(3H)-pyrimidinone 5'-phosphate reductase: SS1G_14134.
3) 2,5-Diamino-6-(5-phospho-D-ribitylamino)pyrimidin-4(3H)-one => 5-Amino-6-(5'-phospho-D-ribitylamino)uracil. Reaction R09377. No gene is listed for this step.
4) 5-Amino-6-(5'-phospho-D-ribitylamino)uracil => 5-Amino-6-(1-D-ribitylamino)uracil. Reaction R07280. No gene is listed for this step.
5) New starting compound: D-Ribulose 5-phosphate => L-3,4-Dihydroxybutan-2-one 4-phosphate. D-Ribulose 5-phosphate <=> L-3,4-Dihydroxybutan-2-one 4-phosphate + Formate (R07281, EC 4.1.99.12). Catalysed by 3,4-dihydroxy 2-butanone 4-phosphate synthase: SS1G_11372.
6) 5-Amino-6-(1-D-ribitylamino)uracil + L-3,4-Dihydroxybutan-2-one 4-phosphate => 6,7-Dimethyl-8-(D-ribityl)lumazine. 5-Amino-6-(1-D-ribitylamino)uracil + L-3,4-Dihydroxybutan-2-one 4-phosphate <=> 6,7-Dimethyl-8-(D-ribityl)lumazine + 2 H2O + Orthophosphate (R04457, EC 2.5.1.78). Catalysed by 6,7-dimethyl-8-ribityllumazine synthase: SS1G_04679.
7) 6,7-Dimethyl-8-(D-ribityl)lumazine => Riboflavin. 2 6,7-Dimethyl-8-(D-ribityl)lumazine <=> Riboflavin + 5-Amino-6-(1-D-ribitylamino)uracil (R00066, EC 2.5.1.9). Catalysed by riboflavin synthase: SS1G_01234.
8) Riboflavin => FMN. ATP + Riboflavin <=> ADP + FMN (R00549, EC 2.7.1.26). Catalysed by riboflavin kinase: SS1G_02295.
9) FMN => FAD. ATP + FMN <=> Diphosphate + FAD (R00161, EC 2.7.7.2). Catalysed by FAD synthetase: SS1G_08324.

## De novo pyrimidine biosynthesis, glutamine (+ PRPP) => UMP (module M00051, partly present)
1) L-Glutamine => Carbamoyl phosphate. 2 ATP + L-Glutamine + HCO3- + H2O <=> 2 ADP + Orthophosphate + L-Glutamate + Carbamoyl phosphate (R00575, EC 6.3.5.5). Catalysed by carbamoyl-phosphate synthase large subunit: SS1G_04454; carbamoyl-phosphate synthase small subunit: SS1G_04214; carbamoyl-phosphate synthase / aspartate carbamoyltransferase: SS1G_08553.
2) Carbamoyl phosphate => N-Carbamoyl-L-aspartate. Carbamoyl phosphate + L-Aspartate <=> Orthophosphate + N-Carbamoyl-L-aspartate (R01397, EC 2.1.3.2). Catalysed by carbamoyl-phosphate synthase / aspartate carbamoyltransferase: SS1G_08553.
3) N-Carbamoyl-L-aspartate => (S)-Dihydroorotate. (S)-Dihydroorotate + H2O <=> N-Carbamoyl-L-aspartate (R01993, EC 3.5.2.3). Catalysed by dihydroorotase: SS1G_10775.
4) (S)-Dihydroorotate => Orotate. (S)-Dihydroorotate + Fumarate <=> Orotate + Succinate (R01867, EC 1.3.98.1). Catalysed by dihydroorotate dehydrogenase (fumarate): SS1G_09113. Alternatively: (S)-Dihydroorotate + Quinone <=> Orotate + Hydroquinone (R01868, EC 1.3.5.2). Catalysed by dihydroorotate dehydrogenase: SS1G_14024.
5) Orotate + 5-Phospho-alpha-D-ribose 1-diphosphate => Orotidine 5'-phosphate. Orotidine 5'-phosphate + Diphosphate <=> Orotate + 5-Phospho-alpha-D-ribose 1-diphosphate (R01870, EC 2.4.2.10). Catalysed by orotate phosphoribosyltransferase: SS1G_01348; uridine monophosphate synthetase: SS1G_00140.
6) Orotidine 5'-phosphate => UMP. Orotidine 5'-phosphate <=> UMP + CO2 (R00965, EC 4.1.1.23). Catalysed by uridine monophosphate synthetase: SS1G_00140.

## Siroheme biosynthesis, glutamyl-tRNA => siroheme (module M00846, partly present)
1) L-Glutamyl-tRNA(Glu) => (S)-4-Amino-5-oxopentanoate. Reaction R04109. No gene is listed for this step.
2) (S)-4-Amino-5-oxopentanoate => 5-Aminolevulinate. Reaction R02272. No gene is listed for this step.
3) 5-Aminolevulinate => Porphobilinogen. Reaction R00036 (SS1G_08177), as in step 2 of module M00868.
4) Porphobilinogen => Hydroxymethylbilane. Reaction R00084 (SS1G_00047), as in step 3 of module M00868.
5) Hydroxymethylbilane => Uroporphyrinogen III. Reaction R03165 (SS1G_11134), as in step 4 of module M00868.
6) Uroporphyrinogen III => Precorrin 2. 2 S-Adenosyl-L-methionine + Uroporphyrinogen III <=> 2 S-Adenosyl-L-homocysteine + Precorrin 2 (R03194, EC 2.1.1.107). Catalysed by uroporphyrin-III C-methyltransferase: SS1G_09177.
7) Precorrin 2 => Sirohydrochlorin. Precorrin 2 + NAD+ <=> Sirohydrochlorin + NADH + H+ (R03947, EC 1.3.1.76). Catalysed by precorrin-2 dehydrogenase / sirohydrochlorin ferrochelatase: SS1G_14076.
8) Sirohydrochlorin => Siroheme. Siroheme + 2 H+ <=> Fe2+ + Sirohydrochlorin (R02864, EC 4.99.1.4). Catalysed by precorrin-2 dehydrogenase / sirohydrochlorin ferrochelatase: SS1G_14076.

## Heme biosynthesis, bacteria, glutamyl-tRNA => coproporphyrin III => heme (module M00926, partly present)
1) L-Glutamyl-tRNA(Glu) => (S)-4-Amino-5-oxopentanoate. Reaction R04109. No gene is listed for this step.
2) (S)-4-Amino-5-oxopentanoate => 5-Aminolevulinate. Reaction R02272. No gene is listed for this step.
3) 5-Aminolevulinate => Porphobilinogen. Reaction R00036 (SS1G_08177), as in step 2 of module M00868.
4) Porphobilinogen => Hydroxymethylbilane. Reaction R00084 (SS1G_00047), as in step 3 of module M00868.
5) Hydroxymethylbilane => Uroporphyrinogen III. Reaction R03165 (SS1G_11134), as in step 4 of module M00868.
6) Uroporphyrinogen III => Coproporphyrinogen III. Reaction R03197 (SS1G_14280), as in step 5 of module M00868.
7) Coproporphyrinogen III => Coproporphyrin III. Coproporphyrinogen III + 3 Oxygen <=> Coproporphyrin III + 3 Hydrogen peroxide (R04178, EC 1.3.3.15). Catalysed by protoporphyrinogen/coproporphyrinogen III oxidase: SS1G_10041.
8) Coproporphyrin III => Fe-coproporphyrin III. Fe-coproporphyrin III + 2 H+ <=> Coproporphyrin III + Fe2+ (R11329, EC 4.99.1.9). Catalysed by protoporphyrin/coproporphyrin ferrochelatase: SS1G_02716.
9) Fe-coproporphyrin III => Heme. Reaction R11522. No gene is listed for this step.

## Coenzyme A biosynthesis, pantothenate => CoA (module M00120, partly present)
1) Pantothenate => D-4'-Phosphopantothenate. ATP + Pantothenate <=> ADP + D-4'-Phosphopantothenate (R03018, EC 2.7.1.33). Catalysed by type II pantothenate kinase: SS1G_02578.
2) D-4'-Phosphopantothenate => (R)-4'-Phosphopantothenoyl-L-cysteine. ATP + D-4'-Phosphopantothenate + L-Cysteine <=> AMP + Diphosphate + (R)-4'-Phosphopantothenoyl-L-cysteine (R04230, EC 6.3.2.51). Catalysed by phosphopantothenate---cysteine ligase (ATP): SS1G_09394.
3) (R)-4'-Phosphopantothenoyl-L-cysteine => Pantetheine 4'-phosphate. (R)-4'-Phosphopantothenoyl-L-cysteine <=> Pantetheine 4'-phosphate + CO2 (R03269, EC 4.1.1.36). Catalysed by phosphopantothenoylcysteine decarboxylase: SS1G_10546.
4) Pantetheine 4'-phosphate => Dephospho-CoA. Reaction R03035. No gene is listed for this step.
5) Dephospho-CoA => CoA. ATP + Dephospho-CoA <=> ADP + CoA (R00130, EC 2.7.1.24). Catalysed by dephospho-CoA kinase: SS1G_08848.

## Molybdenum cofactor biosynthesis, GTP => molybdenum cofactor (module M00880, partly present)
1) GTP => (8S)-3',8-Cyclo-7,8-dihydroguanosine 5'-triphosphate. GTP + S-Adenosyl-L-methionine + Reduced acceptor <=> (8S)-3',8-Cyclo-7,8-dihydroguanosine 5'-triphosphate + 5'-Deoxyadenosine + L-Methionine + Acceptor (R09394, EC 4.1.99.22). Catalysed by GTP 3',8-cyclase: SS1G_06943.
2) (8S)-3',8-Cyclo-7,8-dihydroguanosine 5'-triphosphate => Precursor Z. Reaction R11372. No gene is listed for this step.
3) Precursor Z => Molybdopterin. Precursor Z + 2 Thiocarboxy-[sulfur-carrier protein] <=> Molybdopterin + 2 Sulfur-carrier protein (R09395, EC 2.8.1.12). Catalysed by molybdopterin synthase catalytic subunit: SS1G_09312.
4) Molybdopterin => Adenylated molybdopterin. ATP + Molybdopterin <=> Diphosphate + Adenylated molybdopterin (R09726, EC 2.7.7.75). Catalysed by gephyrin: SS1G_08507.
5) Adenylated molybdopterin => Molybdoenzyme molybdenum cofactor. Adenylated molybdopterin + Molybdate <=> Molybdoenzyme molybdenum cofactor + AMP + H2O (R09735, EC 2.10.1.1). Catalysed by gephyrin: SS1G_08507.

## Further reactions
L-Glutamate => L-Glutamyl-tRNA(Glu). tRNA(Glu) + L-Glutamate + ATP <=> L-Glutamyl-tRNA(Glu) + Diphosphate + AMP (R05578, EC 6.1.1.17). Catalysed by glutamyl-tRNA synthetase: SS1G_03349, SS1G_03799.
Malonyl-[acp] methyl ester => 3-Ketoglutaryl-[acp] methyl ester. Malonyl-[acp] methyl ester + Malonyl-[acyl-carrier protein] <=> 3-Ketoglutaryl-[acp] methyl ester + CO2 + Acyl-carrier protein (R10115, EC 2.3.1.179). Catalysed by 3-oxoacyl-[acyl-carrier-protein] synthase II: SS1G_08792.
3-Ketoglutaryl-[acp] methyl ester => 3-Hydroxyglutaryl-[acp] methyl ester. 3-Ketoglutaryl-[acp] methyl ester + NADPH + H+ <=> 3-Hydroxyglutaryl-[acp] methyl ester + NADP+ (R10116, EC 1.1.1.100). Catalysed by 3-oxoacyl-[acyl-carrier protein] reductase: SS1G_06806, SS1G_12245, SS1G_13315.
Glutaryl-[acp] methyl ester => 3-Ketopimeloyl-[acp] methyl ester. Glutaryl-[acp] methyl ester + Malonyl-[acyl-carrier protein] <=> 3-Ketopimeloyl-[acp] methyl ester + CO2 + Acyl-carrier protein (R10119, EC 2.3.1.179). Catalysed by 3-oxoacyl-[acyl-carrier-protein] synthase II: SS1G_08792.
3-Ketopimeloyl-[acp] methyl ester => 3-Hydroxypimeloyl-[acp] methyl ester. 3-Ketopimeloyl-[acp] methyl ester + NADPH + H+ <=> 3-Hydroxypimeloyl-[acp] methyl ester + NADP+ (R10120, EC 1.1.1.100). Catalysed by 3-oxoacyl-[acyl-carrier protein] reductase: SS1G_06806, SS1G_12245, SS1G_13315.
D-Fructose 6-phosphate => D-Mannose 6-phosphate. D-Mannose 6-phosphate <=> D-Fructose 6-phosphate (R00772, EC 5.3.1.8). Catalysed by mannose-6-phosphate isomerase: SS1G_01063, SS1G_10384.
D-Mannose 6-phosphate <=> D-Mannose 1-phosphate (R01818, EC 5.4.2.8). Catalysed by phosphomannomutase: SS1G_04518.
D-Mannose 1-phosphate => GDP-mannose. GTP + D-Mannose 1-phosphate <=> Diphosphate + GDP-mannose (R00885, EC 2.7.7.13). Catalysed by mannose-1-phosphate guanylyltransferase: SS1G_00164, SS1G_13453.
6-(Hydroxymethyl)-7,8-dihydropterin => Dihydropteroate. 6-(Hydroxymethyl)-7,8-dihydropterin + 4-Aminobenzoate <=> Dihydropteroate + H2O (R03066, EC 2.5.1.15). Catalysed by 2-amino-4-hydroxy-6-hydroxymethyldihydropteridine diphosphokinase / dihydropteroate synthase: SS1G_14464.
6-Hydroxymethyl-7,8-dihydropterin diphosphate => Dihydropteroate. 6-Hydroxymethyl-7,8-dihydropterin diphosphate + 4-Aminobenzoate <=> Diphosphate + Dihydropteroate (R03067, EC 2.5.1.15). Catalysed by 2-amino-4-hydroxy-6-hydroxymethyldihydropteridine diphosphokinase / dihydropteroate synthase: SS1G_14464.
Dihydropteroate => Dihydrofolate. ATP + Dihydropteroate + L-Glutamate <=> ADP + Orthophosphate + Dihydrofolate (R02237, EC 6.3.2.12, 6.3.2.17). Catalysed by folylpolyglutamate synthase: SS1G_04298, SS1G_04299, SS1G_07273; dihydrofolate synthase: SS1G_03715.
Dihydrofolate <=> Tetrahydrofolate. Tetrahydrofolate + NAD+ <=> Dihydrofolate + NADH + H+ (R00936, EC 1.5.1.3). Catalysed by dihydrofolate reductase: SS1G_08803.
Dihydrofolate <=> Tetrahydrofolate. Tetrahydrofolate + NADP+ <=> Dihydrofolate + NADPH + H+ (R00939, EC 1.5.1.3). Catalysed by dihydrofolate reductase: SS1G_08803.
D-Glucose 1-phosphate => UDP-glucose. UTP + D-Glucose 1-phosphate <=> Diphosphate + UDP-glucose (R00289, EC 2.7.7.9). Catalysed by UTP--glucose-1-phosphate uridylyltransferase: SS1G_04242.
D-Glucuronate => L-Gulonate. L-Gulonate + NADP+ <=> D-Glucuronate + NADPH + H+ (R01481, EC 1.1.1.2). Catalysed by alcohol dehydrogenase (NADP+): SS1G_00401, SS1G_00884, SS1G_06748, SS1G_07135, SS1G_09135, SS1G_10565.
L-Gulonate => L-Gulono-1,4-lactone. L-Gulono-1,4-lactone + H2O <=> L-Gulonate (R02933, EC 3.1.1.17). Catalysed by gluconolactonase: SS1G_04903, SS1G_13841.
2-Oxo-3-hydroxy-4-phosphobutanoate <=> O-Phospho-4-hydroxy-L-threonine. O-Phospho-4-hydroxy-L-threonine + 2-Oxoglutarate <=> 2-Oxo-3-hydroxy-4-phosphobutanoate + L-Glutamate (R05085, EC 2.6.1.52). Catalysed by phosphoserine aminotransferase: SS1G_09049.
Pyridoxine phosphate => Pyridoxal phosphate. Pyridoxine phosphate + Oxygen <=> Hydrogen peroxide + Pyridoxal phosphate (R00278, EC 1.4.3.5). Catalysed by pyridoxamine 5'-phosphate oxidase: SS1G_08633, SS1G_13739.
L-Valine <=> 3-Methyl-2-oxobutanoic acid. L-Valine + 2-Oxoglutarate <=> 3-Methyl-2-oxobutanoic acid + L-Glutamate (R01214, EC 2.6.1.42). Catalysed by branched-chain amino acid aminotransferase: SS1G_06885, SS1G_10547, SS1G_12816.
8-Amino-7-(carboxyamino)nonanoate => Dethiobiotin. 8-Amino-7-(carboxyamino)nonanoate + ATP <=> Dethiobiotin + ADP + Orthophosphate (R12934, EC 6.3.3.3). Catalysed by bifunctional dethiobiotin synthetase / spermidine---8-amino-7-oxononanoate transaminase: SS1G_08439.
[Lipoyl-carrier protein E2]-N6-octanoyl-L-lysine => Enzyme N6-(dihydrolipoyl)lysine. [Lipoyl-carrier protein E2]-N6-octanoyl-L-lysine + [Fe-S] cluster scaffold protein carrying a [4Fe-4S]2+ cluster + 2 S-Adenosyl-L-methionine + 2 Reduced [2Fe-2S] ferredoxin + 8 H+ <=> Enzyme N6-(dihydrolipoyl)lysine + [Fe-S] cluster scaffold protein + 2 Hydrogen sulfide + 4 Fe2+ + 2 L-Methionine + 2 5'-Deoxyadenosine + 2 Oxidized [2Fe-2S] ferredoxin (R12423, EC 2.8.1.8). Catalysed by lipoyl synthase: SS1G_09179.
D-Ribose 5-phosphate + D-Glyceraldehyde 3-phosphate + L-Glutamine => Pyridoxal phosphate. D-Ribose 5-phosphate + D-Glyceraldehyde 3-phosphate + L-Glutamine <=> Pyridoxal phosphate + L-Glutamate + 3 H2O + Orthophosphate (R10089, EC 4.3.3.6). Catalysed by pyridoxal 5'-phosphate synthase pdxS subunit: SS1G_00307; pyridoxal 5'-phosphate synthase pdxT subunit: SS1G_08881.
7,8-Dihydroneopterin 3'-triphosphate => 7,8-Dihydroneopterin. 7,8-Dihydroneopterin 3'-triphosphate + 3 H2O <=> 7,8-Dihydroneopterin + 3 Orthophosphate (R04620, EC 3.1.3.1). Catalysed by alkaline phosphatase: SS1G_03210; alkaline phosphatase D: SS1G_10052.
Chorismate => 4-Amino-4-deoxychorismate. Chorismate + L-Glutamine <=> 4-Amino-4-deoxychorismate + L-Glutamate (R01716, EC 2.6.1.85). Catalysed by para-aminobenzoate synthetase: SS1G_08761.
4-Amino-4-deoxychorismate => 4-Aminobenzoate. 4-Amino-4-deoxychorismate <=> 4-Aminobenzoate + Pyruvate (R05553, EC 4.1.3.38). Catalysed by 4-amino-4-deoxychorismate lyase: SS1G_05448.
Phylloquinone => Phylloquinol. Phylloquinone + NADH + H+ <=> Phylloquinol + NAD+ (R03816, EC 1.6.5.2). Catalysed by NAD(P)H dehydrogenase (quinone): SS1G_14285.
Heme => Heme O. Heme + H2O + trans,trans-Farnesyl diphosphate <=> Heme O + Diphosphate (R07411, EC 2.5.1.141). Catalysed by heme o synthase: SS1G_04105.
Heme O => Heme A. Heme O + H2O + 2 Acceptor <=> Heme A + 2 Reduced acceptor (R07412, EC 1.17.99.9). Catalysed by heme a synthase: SS1G_02124.
GTP => 7,8-Dihydroneopterin 3'-triphosphate. GTP + H2O <=> 7,8-Dihydroneopterin 3'-triphosphate + Formate (R00424, EC 3.5.4.16). Catalysed by GTP cyclohydrolase IA: SS1G_09610.
4-Methyl-5-(2-phosphooxyethyl)thiazole + 4-Amino-5-hydroxymethyl-2-methylpyrimidine diphosphate => Thiamin monophosphate. 4-Amino-5-hydroxymethyl-2-methylpyrimidine diphosphate + 4-Methyl-5-(2-phosphooxyethyl)thiazole <=> Diphosphate + Thiamin monophosphate (R03223, EC 2.5.1.3). Catalysed by thiamine-phosphate diphosphorylase / hydroxyethylthiazole kinase: SS1G_13563.
Menaquinone => Menaquinol. Menaquinone + H+ + NADH <=> Menaquinol + NAD+ (R02964, EC 1.6.5.2). Catalysed by NAD(P)H dehydrogenase (quinone): SS1G_14285.
NAD+ => NADP+. ATP + NAD+ <=> ADP + NADP+ (R00104, EC 2.7.1.23). Catalysed by NAD+ kinase: SS1G_02837, SS1G_03575.
Dihydrofolate <=> Folate. Dihydrofolate + NAD+ <=> Folate + NADH + H+ (R02235, EC 1.5.1.3). Catalysed by dihydrofolate reductase: SS1G_08803.
Folate => Tetrahydrofolate. Tetrahydrofolate + 2 NAD+ <=> Folate + 2 NADH + 2 H+ (R00937, EC 1.5.1.3). Catalysed by dihydrofolate reductase: SS1G_08803.
Tetrahydrofolate <=> THF-L-glutamate. ATP + Tetrahydrofolate + L-Glutamate <=> ADP + Orthophosphate + THF-L-glutamate (R00942, EC 6.3.2.17). Catalysed by folylpolyglutamate synthase: SS1G_04298, SS1G_04299, SS1G_07273.
Folate => Tetrahydrofolate. Tetrahydrofolate + 2 NADP+ <=> Folate + 2 NADPH + 2 H+ (R00940, EC 1.5.1.3). Catalysed by dihydrofolate reductase: SS1G_08803.
Dihydrofolate <=> Folate. Dihydrofolate + NADP+ <=> Folate + NADPH + H+ (R02236, EC 1.5.1.3). Catalysed by dihydrofolate reductase: SS1G_08803.
Thiamine => 5-(2-Hydroxyethyl)-4-methylthiazole + 4-Amino-5-hydroxymethyl-2-methylpyrimidine. Thiamine + H2O <=> 4-Amino-5-hydroxymethyl-2-methylpyrimidine + 5-(2-Hydroxyethyl)-4-methylthiazole + H+ (R02133, EC 3.5.99.2). Catalysed by hydroxymethylpyrimidine/phosphomethylpyrimidine kinase / thiaminase: SS1G_00072.
4-Amino-5-hydroxymethyl-2-methylpyrimidine => 4-Amino-2-methyl-5-(phosphooxymethyl)pyrimidine. ATP + 4-Amino-5-hydroxymethyl-2-methylpyrimidine <=> ADP + 4-Amino-2-methyl-5-(phosphooxymethyl)pyrimidine (R03471, EC 2.7.1.49). Catalysed by hydroxymethylpyrimidine/phosphomethylpyrimidine kinase / thiaminase: SS1G_00072.
5-(2-Hydroxyethyl)-4-methylthiazole => 4-Methyl-5-(2-phosphooxyethyl)thiazole. ATP + 5-(2-Hydroxyethyl)-4-methylthiazole <=> ADP + 4-Methyl-5-(2-phosphooxyethyl)thiazole (R04448, EC 2.7.1.50). Catalysed by thiamine-phosphate diphosphorylase / hydroxyethylthiazole kinase: SS1G_13563.
Enzyme N6-(dihydrolipoyl)lysine <=> Enzyme N6-(lipoyl)lysine. Enzyme N6-(dihydrolipoyl)lysine + NAD+ <=> Enzyme N6-(lipoyl)lysine + NADH + H+ (R07618, EC 1.8.1.4). Catalysed by dihydrolipoyl dehydrogenase: SS1G_11008.
Pyridoxal <=> Pyridoxal phosphate. ATP + Pyridoxal <=> ADP + Pyridoxal phosphate (R00174, EC 2.7.1.35). Catalysed by pyridoxine kinase: SS1G_12685.
L-Methionine => S-Adenosyl-L-methionine. Orthophosphate + Diphosphate + S-Adenosyl-L-methionine <=> ATP + L-Methionine + H2O (R00177, EC 2.5.1.6). Catalysed by S-adenosylmethionine synthetase: SS1G_07654.
Nicotinate => Nicotinate D-ribonucleotide. Nicotinate D-ribonucleotide + Diphosphate + ADP + Orthophosphate <=> Nicotinate + 5-Phospho-alpha-D-ribose 1-diphosphate + ATP + H2O + H+ (R01724, EC 6.3.4.21). Catalysed by nicotinate phosphoribosyltransferase: SS1G_04724.
Pyridoxine <=> Pyridoxine phosphate. ATP + Pyridoxine <=> ADP + Pyridoxine phosphate (R01909, EC 2.7.1.35). Catalysed by pyridoxine kinase: SS1G_12685.
3-(4-Hydroxyphenyl)pyruvate => Homogentisate. 3-(4-Hydroxyphenyl)pyruvate + Oxygen <=> Homogentisate + CO2 (R02521, EC 1.13.11.27). Catalysed by 4-hydroxyphenylpyruvate dioxygenase: SS1G_07630.
L-Cysteine => [Enzyme]-S-sulfanylcysteine. [Enzyme]-cysteine + L-Cysteine <=> [Enzyme]-S-sulfanylcysteine + L-Alanine (R07460, EC 2.8.1.7). Catalysed by cysteine desulfurase: SS1G_00938.
Octanoic acid => [Lipoyl-carrier protein E2]-N6-octanoyl-L-lysine. ATP + Octanoic acid + Lipoyl-carrier protein E2 <=> [Lipoyl-carrier protein E2]-N6-octanoyl-L-lysine + AMP + Diphosphate (R12429, EC 6.3.1.20). Catalysed by lipoate---protein ligase: SS1G_03886.
7,8-Dihydrobiopterin => Tetrahydrobiopterin. Tetrahydrobiopterin + NADP+ <=> 7,8-Dihydrobiopterin + NADPH + H+ (R11765, EC 1.5.1.3). Catalysed by dihydrofolate reductase: SS1G_08803.
THF-polyglutamate <=> THF-polyglutamate. ATP + THF-polyglutamate(n) + L-Glutamate <=> ADP + Orthophosphate + THF-polyglutamate(n+1) (R04241, EC 6.3.2.17). Catalysed by folylpolyglutamate synthase: SS1G_04298, SS1G_04299, SS1G_07273.

## Modules complete in this genome
Ubiquinone biosynthesis, eukaryotes, 4-hydroxybenzoate + polyprenyl-PP => ubiquinone (M00128)
Adenine ribonucleotide biosynthesis, IMP => ADP,ATP (M00049)
Pyrimidine ribonucleotide biosynthesis, UMP => UDP/UTP,CDP/CTP (M00052)
C1-unit interconversion, eukaryotes (M00141)
Glutathione biosynthesis, glutamate => glutathione (M00118)
Biotin biosynthesis, pimeloyl-ACP/CoA => biotin (M00123)
Heme biosynthesis, animals and fungi, glycine => heme (M00868)
Lipoic acid biosynthesis, eukaryotes, octanoyl-ACP => dihydrolipoyl-H (M00882)
Pantothenate biosynthesis, 2-oxoisovalerate/spermine => pantothenate (M00913)
NAD biosynthesis, tryptophan => quinolinate => NAD (M00912)
Pyridoxal phosphate biosynthesis, R5P + glyceraldehyde-3P + glutamine => pyridoxal-P (M00916)
Thiamine biosynthesis, pyridoxal-5P => TMP/thiamine/TPP (M00898)
